new_model_add_3 (marichards/methanococcus): Riboflavin metabolism
Organism: an organism or community that the file does not name
9 reactions and 4 genes.
The model file names no subsystems; reactions are grouped by the subsystem or pathway that their identifiers have in BiGG, VMH, KEGG or MetaCyc, so a group may be only a fragment of its pathway.

reaction | equation | compartment | EC | gene rule | PMID
rxn02474_c0: 5-amino-6-(5-phosphoribitylamino)uracil:NADP+ 1'-oxidoreductase | NADP + 5-Amino-6-5-phosphoribitylaminouracil <=> H + NADPH + 5-Amino-6-5-phosphoribosylaminouracil | cytosol | 1.1.1.193 | fig|267377.1.peg.1348 | -
rxn05040_c0: 3,4-Dihydroxy-2-butanone 4-phosphate synthase | D-Ribulose5-phosphate => H + Formate + 3-4-dihydroxy-2-butanone4-phosphate | cytosol | 4.1.99.12 | unknown gene and fig|267377.1.peg.183 | -
rxn03080_c0: 6,7-Dimethyl-8-(1-D-ribityl)lumazine:6,7-dimethyl-8-(1-D-ribityl) | 4-1-D-Ribitylamino-5-aminouracil + 3-4-dihydroxy-2-butanone4-phosphate <=> H + 2 H2O + Phosphate + 6-7-Dimethyl-8-1-D-ribityllumazine | cytosol | 2.5.1.78 | fig|267377.1.peg.50 | -
rxn00048_c0: 6,7-Dimethyl-8-(1-D-ribityl)lumazine:6,7-dimethyl-8-(1-D-ribityl) | 2 6-7-Dimethyl-8-1-D-ribityllumazine => 4-1-D-Ribitylamino-5-aminouracil + Riboflavin | cytosol | 2.5.1.9 | fig|267377.1.peg.180 | -
rxn00392_c0: ATP:riboflavin 5'-phosphotransferase | Riboflavin + ATP => ADP + FMN | cytosol | 2.7.1.26 | unknown gene | -
rxn00122_c0: ATP:FMN adenylyltransferase | ATP + FMN => PPi + FAD | cytosol | 2.7.7.2 | unknown gene | -
rxn00300_c0: GTP 7,8-8,9-dihydrolase (pyrophosphate-forming) | 3 H2O + GTP => H + Formate + PPi + 2_5-Diamino-6-5'-phosphoribosylamino-4-pyrimidineone | cytosol | 3.5.4.25 | fig|267377.1.peg.183 | -
rxn02475_c0: 2,5-Diamino-6-hydroxy-4-(5-phosphoribosylamino)-pyrimidine | H + H2O + 2_5-Diamino-6-5'-phosphoribosylamino-4-pyrimidineone => NH3 + 5-Amino-6-5-phosphoribosylaminouracil | cytosol | 3.5.4.26 | unknown gene and fig|267377.1.peg.1348 | -
rxn05039_c0: pyrimidine phosphatase | H2O + 5-Amino-6-5-phosphoribitylaminouracil => H + Phosphate + 4-1-D-Ribitylamino-5-aminouracil | cytosol | 3.1.3.-, 3.1.3.104 | unknown gene | -